One subsystem of Listeria_monocytogenes_FSL_R2_561 (opencobra/cobratoolbox), a genome-scale metabolic model of Listeria monocytogenes: 12 reactions and 12 genes.

1. ATP phosphoribosyltransferase, EC 2.4.2.17
   ATP + 5-Phospho-alpha-D-ribose 1-diphosphate -> Diphosphate + 1-(5-Phosphoribosyl)-ATP  (cytosol)
   Genes: 393126.8.peg.583 and 393126.8.peg.582

2. phosphoribosyl-ATP pyrophosphatase, EC 3.6.1.31
   H2O + 1-(5-Phosphoribosyl)-ATP -> H+ + Diphosphate + 1-(5-Phosphoribosyl)-AMP  (cytosol)
   Genes: 393126.8.peg.575 and 393126.8.peg.576

3. phosphoribosyl-AMP cyclohydrolase, EC 3.5.4.19
   H2O + 1-(5-Phosphoribosyl)-AMP -> 1-(5-Phosphoribosyl)-5-[(5-phosphoribosylamino)methylideneamino]imidazole-4-carboxamide  (cytosol)
   Genes: 393126.8.peg.575 and 393126.8.peg.576

4. 1-(5-phosphoribosyl)-5-[(5-phosphoribosylamino)methylideneamino)imidazole-4-carboxamide isomerase, EC 5.3.1.16
   1-(5-Phosphoribosyl)-5-[(5-phosphoribosylamino)methylideneamino]imidazole-4-carboxamide <-> 5-[(5-phospho-1-deoxyribulos-1-ylamino)methylideneamino]-1-(5-phosphoribosyl)imidazole-4-carboxamide  (cytosol)
   Genes: 393126.8.peg.578

5. Imidazole-glycerol-3-phosphate synthase, EC 2.4.2.-, 4.1.3.-, 4.3.2.
   L-glutamine + 5-[(5-phospho-1-deoxyribulos-1-ylamino)methylideneamino]-1-(5-phosphoribosyl)imidazole-4-carboxamide -> 5-Amino-1-(5-Phospho-D-ribosyl)imidazole-4-carboxamide + D-erythro-1-(Imidazol-4-yl)glycerol 3-phosphate + L-glutamate(1-) + H+  (cytosol)
   Genes: 393126.8.peg.579 or 393126.8.peg.1126

6. imidazoleglycerol-phosphate dehydratase, EC 4.2.1.19
   D-erythro-1-(Imidazol-4-yl)glycerol 3-phosphate -> H2O + 3-(Imidazol-4-yl)-2-oxopropyl phosphate  (cytosol)
   Genes: 393126.8.peg.580

7. Histidinol-phosphate aminotransferase (EC 2.6.1.9)
   2-Oxoglutarate + L-Histidinol phosphate <-> L-glutamate(1-) + 3-(Imidazol-4-yl)-2-oxopropyl phosphate  (cytosol)
   Genes: 393126.8.peg.2010

8. histidinol-phosphatase, EC 3.1.3.15
   H2O + L-Histidinol phosphate -> L-Histidinol + phosphate  (cytosol)
   Genes: 393126.8.peg.584

9. histidinol dehydrogenase, EC 1.1.1.23
   H2O + L-Histidinol + 2 NAD+ -> 3 H+ + L-histidine + 2 NADH  (cytosol)
   Genes: 393126.8.peg.581

10. L-histidinol:NAD+ oxidoreductase
   L-Histidinol + NAD+ <-> H+ + L-Histidinal + NADH  (cytosol)
   Genes: 393126.8.peg.581

11. L-histidinal:NAD+ oxidoreductase
   H2O + L-Histidinal + NAD+ -> 2 H+ + L-histidine + NADH  (cytosol)
   Genes: 393126.8.peg.581

12. iad[c] amidohydrolase
   H2O + Indole-3-acetamide -> indole-3-acetate + Ammonium  (cytosol)
   Genes: 393126.8.peg.286

Subsystem: Histidine metabolism